# Sulfur cycle - Xanthomonas cannabis DAR41331
KEGG pathway xcd01320
Organism: Xanthomonas cannabis DAR41331
Genes are placed on KEGG's reference pathway by orthology. The organism may not use every step.
Only part of this genome's gene assignments is listed here.
Class: Pathway map

Reactions:
* Sulfate => Adenylyl sulfate. ATP + Sulfate <=> Diphosphate + Adenylyl sulfate (R00529, EC 2.7.7.4). Catalysed by bifunctional enzyme CysN/CysC: cysN (RZV17_15540); sulfate adenylyltransferase subunit 2: cysD (RZV17_15545).
* Adenylyl sulfate => 3'-Phosphoadenylyl sulfate. ATP + Adenylyl sulfate <=> ADP + 3'-Phosphoadenylyl sulfate (R00509, EC 2.7.1.25). Catalysed by bifunctional enzyme CysN/CysC: cysN.
* Sulfite => Hydrogen sulfide. Hydrogen sulfide + 3 NADP+ + 3 H2O <=> Sulfite + 3 NADPH + 3 H+ (R00858, EC 1.8.1.2). Catalysed by sulfite reductase (NADPH) hemoprotein beta-component: cysI (RZV17_15555).
